Cardiolipin Biosynthesis CL(14:0/15:1(9Z)/15:1(9Z)/24:0) (PW008901)

Organism: Saccharomyces cerevisiae S288C
Source: YMDB

Proteins:
Probable 1-acyl-sn-glycerol-3-phosphate acyltransferase (SLC1, YDL052C, P33333); Glycerol-3-phosphate O-acyltransferase 1 (GPT1, YBL011W, P32784); Glycerol-3-phosphate O-acyltransferase 2 (GPT2, YKR067W, P36148); Lysophospholipid acyltransferase (ALE1, YOR175C, Q08548); CDP-diacylglycerol--glycerol-3-phosphate 3-phosphatidyltransferase (PGS1, YCL004W, P25578); Phosphatidate cytidylyltransferase (CDS1, YBR029C, P38221); Cardiolipin synthase (CRD1, YDL142C, Q07560); Lipase 5 (TGL5, YOR081C, Q12043); Lipase 4 (TGL4, YKR089C, P36165); Phosphatidylglycerophosphatase GEP4, mitochondrial (GEP4, YHR100C, P38812); Taz1p (N1NWI7); Cld1p (N1P9W4); Mitochondrial distribution and morphology protein 35 (MDM35, YKL053C-A, O60200); Mitochondrial distribution and morphology protein 10 (MDM10, YAL010C, P18409); Maintenance of mitochondrial morphology protein 1 (MMM1, YLL006W, P41800); Mitochondrial distribution and morphology protein 34 (MDM34, YGL219C, P53083); Phosphatidate cytidylyltransferase, mitochondrial (TAM41, YGR046W, P53230); Protein UPS1, mitochondrial (UPS1, YLR193C, Q05776); Lysophosphatidic acid:oleoyl-CoA acyltransferase 1 (LOA1, YPR139C, Q06508); Mitochondrial distribution and morphology protein 12 (MDM12, YOL009C, Q92328)

Metabolites:
Coenzyme A; Glycerol 3-phosphate; Pyrophosphate; LPA(16:0/0:0); Cytidine triphosphate; Palmityl-CoA; Dihydroxyacetone phosphate; Cytidine monophosphate; NADPH; NADP; hexadec-2-enoyl-CoA; palmitoyl-CoA; hydron; water; phosphate; PA(16:0/16:1(9Z)); CL(14:0/15:1(9Z)/15:1(9Z)/24:0); 1-MLCL(0:0/14:0/15:1(9Z)/15:1(9Z)); 2-MLCL(14:0/15:1(9Z)/15:1(9Z)/0:0); CDP-DG(14:0/15:1(9Z)); CDP-DG(15:1(9Z)/24:0); PA(14:0/15:1(9Z)); PGP(16:0/16:0); PG(16:0/16:0); Glycerone phosphate

Reactions of these enzymes among the pathway's metabolites:
1. PA(14:0/15:1(9Z)) + Hydrogen Ion + Cytidine triphosphate => Pyrophosphate + CDP-DG(14:0/15:1(9Z)); enzyme: Phosphatidate cytidylyltransferase (CDS1), Phosphatidate cytidylyltransferase, mitochondrial (TAM41)
2. CDP-DG(14:0/15:1(9Z)) + Glycerol 3-phosphate => PGP(16:0/16:0) + Hydrogen Ion + Cytidine monophosphate; enzyme: CDP-diacylglycerol--glycerol-3-phosphate 3-phosphatidyltransferase (PGS1)
3. PGP(16:0/16:0) + water => phosphate + PG(16:0/16:0); enzyme: Phosphatidylglycerophosphatase GEP4, mitochondrial (GEP4)
4. PG(16:0/16:0) + CDP-DG(15:1(9Z)/24:0) => Cytidine monophosphate + Hydrogen Ion + CL(14:0/15:1(9Z)/15:1(9Z)/24:0); enzyme: Cardiolipin synthase (CRD1)
5. CL(14:0/15:1(9Z)/15:1(9Z)/24:0) => 1-MLCL(0:0/14:0/15:1(9Z)/15:1(9Z)); enzyme: Cld1p (N1P9W4)
6. 2-MLCL(14:0/15:1(9Z)/15:1(9Z)/0:0) => CL(14:0/15:1(9Z)/15:1(9Z)/24:0); enzyme: Taz1p (N1NWI7)